One subsystem of TRUNC_070 (petemeng/metagenomics-best-practices), a genome-scale metabolic model of an organism or community that the file does not name: 7 reactions and 2 genes.

1. D-glucose-6-phosphate aldose-ketose-isomerase, EC 5.3.1.9
   D-glucose-6-phosphate <-> D-fructose-6-phosphate  (cytosol)
   Genes: TRUNC_070__k141_56029_10

2. D-mannose-6-phosphate aldose-ketose-isomerase, EC 5.3.1.8
   D-mannose-6-phosphate <-> D-fructose-6-phosphate  (cytosol)
   Genes: TRUNC_070__k141_56029_23

3. beta-D-Glucose 6-phosphate ketol-isomerase, EC 5.3.1.9
   beta-D-Glucose 6-phosphate <-> D-fructose-6-phosphate  (cytosol)
   Genes: TRUNC_070__k141_56029_10

4. GTP:alpha-D-mannose-1-phosphate guanylyltransferase, EC 2.7.7.13
   GTP + D-Mannose1-phosphate -> PPi + GDP-mannose  (cytosol)
   Genes: TRUNC_070__k141_56029_23

5. alpha-D-Glucose 6-phosphate ketol-isomerase, EC 5.3.1.9
   D-glucose-6-phosphate <-> beta-D-Glucose 6-phosphate  (cytosol)
   Genes: TRUNC_070__k141_56029_10

6. D-mannose-6-phosphate aldose-ketose-isomerase, EC 5.3.1.8
   D-mannose-6-phosphate <-> 6-O-phosphonato-beta-D-fructofuranose  (cytosol)
   Genes: TRUNC_070__k141_56029_23

7. alpha-D-Glucose 6-phosphate ketol-isomerase, EC 5.3.1.9
   6-O-phosphonato-alpha-D-glucopyranose <-> 6-O-phosphonato-beta-D-fructofuranose  (cytosol)
   Genes: TRUNC_070__k141_56029_10

Genes: TRUNC_070__k141_56029_10, TRUNC_070__k141_56029_23

Subsystem: GDP-mannose biosynthesis